Model Exported from COBRA Toolbox (hongzhonglu/yeast_GEM_multi_omics_analysis): Lysine metabolism
Organism: Saccharomyces cerevisiae S288C
7 reactions and 10 genes.

1. 2-aminoadipate transaminase (r_0018)
   2-oxoadipic acid + L-glutamate <-> 2-oxoglutarate + L-2-aminoadipate  (cytoplasm)
   Genes: YER152C or ARO8 [YGL202W] or BNA3 [YJL060W]

2. L-aminoadipate-semialdehyde dehydrogenase (NADPH) (r_0678)
   ATP + H+ + L-2-aminoadipate + NADPH -> AMP + diphosphate + L-allysine + NADP(+)  (cytoplasm)
   Genes: LYS2 [YBR115C] and LYS5 [YGL154C]

3. saccharopine dehydrogenase (NADP, L-glutamate forming) (r_0989)
   H+ + L-allysine + L-glutamate + NADPH -> H2O + L-saccharopine + NADP(+)  (cytoplasm)
   Genes: LYS9 [YNR050C]

4. saccharopine dehydrogenase (NAD, L-lysine forming) (r_0988)
   H2O + L-saccharopine + NAD -> 2-oxoglutarate + H+ + L-lysine + NADH  (cytoplasm)
   Genes: LYS1 [YIR034C]

5. 2-methylcitrate dehydratase (r_0027)
   homocitrate <-> but-1-ene-1,2,4-tricarboxylic acid + H2O  (cytoplasm)
   Genes: LYS4 [YDR234W]
   Note: MetaNetX ID curated (PR #220)

6. homoacontinate hydratase (r_0542)
   but-1-ene-1,2,4-tricarboxylic acid + H2O <-> homoisocitrate  (cytoplasm)
   Genes: ACO2 [YJL200C] or LYS4 [YDR234W]

7. homoisocitrate dehydrogenase (r_0545)
   homoisocitrate + NAD -> 2-oxoadipic acid + CO2 + NADH  (cytoplasm)
   Genes: LYS12 [YIL094C]
   Note: model.S(606,430) curated (PR #222)